Pathway: Nitrogen cycle - Shewanella loihica
KEGG pathway slo01310
Organism: Shewanella loihica (Prokaryotes > Bacteria > other Gammaproteobacteria > Shewanella)
Derived from the reference map by orthology, which does not show that the pathway is active here.
Class: Pathway map

Denitrification, nitrate => nitrogen (module M00529, partly present)
1) Nitrate => Nitrite. Nitrite + Acceptor + H2O <=> Nitrate + Reduced acceptor (R00798, EC 1.7.99.-). Catalysed by nitrate reductase (cytochrome): Shew_1770, Shew_3206; nitrate reductase (cytochrome), electron transfer subunit: Shew_1771, Shew_3209.
  Alternative to step 1: Nitrate => Nitrite. 2 Ferrocytochrome + Nitrate <=> 2 Ferricytochrome + Nitrite + H2O (R03071, EC 1.9.6.1). Catalysed by nitrate reductase (cytochrome): Shew_1770, Shew_3206.
2) Nitrite => Nitric oxide. Nitric oxide + H2O + Ferricytochrome c <=> Nitrite + Ferrocytochrome c + H+ (R00783, EC 1.7.2.1). Catalysed by nitrite reductase (NO-forming): Shew_3335. Alternatively: Nitric oxide + H2O + Oxidized azurin <=> Nitrite + Reduced azurin + H+ (R00785, EC 1.7.2.1). Catalysed by nitrite reductase (NO-forming): Shew_3335.
3) Nitric oxide => Nitrous oxide. 2 Nitric oxide + 2 Ferrocytochrome c + 2 H+ <=> Nitrous oxide + 2 Ferricytochrome c + H2O (R00294, EC 1.7.2.5). Catalysed by nitric oxide reductase subunit B: Shew_0657.
4) Nitrous oxide => Nitrogen. Nitrogen + 2 Ferricytochrome c + H2O <=> Nitrous oxide + 2 Ferrocytochrome c + 2 H+ (R02804, EC 1.7.2.4). Catalysed by nitrous-oxide reductase: Shew_3400.

Further reactions
  Nitrite => Ammonia. Ammonia + 2 H2O + 6 Ferricytochrome c <=> Nitrite + 6 Ferrocytochrome c + 6 H+ (R05712, EC 1.7.2.2). Catalysed by nitrite reductase (cytochrome c-552): Nitrite reductase (cytochrome (Shew_0505), Shew_0844.
